Lahtvee2016 - Automatically generated model for S. cerevisiae - etoh60_1 (BioModels MODEL1511100006): Other
Organism: Saccharomyces cerevisiae
5 reactions.

- NADPH + D-xylose -> NADP(+) + xylitol in the cytosol. Aldose, no gene assigned.
- oxidized glutathione + NADPH -> 2 reduced glutathione + NADP(+) in the cytosol. glutathione oxidoreductase, no gene assigned.
- H2O + acyl CoAs -> coenzyme A + acyl acids in the cytosol. Model specific reaction, hydrolysis of acyl-CoA, no gene assigned.
- 1.5e-05 zymosterol + 0.000125 ergosta-5,7,22,24(28)-tetraen-3beta-ol + 0.005603 ergosterol + 9.6e-05 episterol + 0.000114 fecosterol + 5.6e-05 4,4-dimethylzymosterol + 3.2e-05 lanosterol + 0.002884 phosphatidylcholines + 0.001531 1-phosphatidyl-1D-myo-inositols + 0.000812 ergosterol-ester + 0.000781 triglycerides + 0.000697 phosphatidylethanolamines + 0.000373 phosphatidylserine + 0.000206 acyl acids + 6.6e-05 inositol-mannose-P-inositol-P-D-ceramide + 0.000351 inositol-mannose-P-inositol-P-P-ceramide -> lipids in the cytosol. Model-specific reaction, used to group lipid formation for biomass production (carbon limited), no gene assigned.
- 0.003587 dAMP + 0.002432 dGMP + 0.051 AMP + 0.051 GMP + 0.003587 dTMP + 59.276 ATP + 0.028 L-tryptophan + 0.023371 alpha,alpha-trehalose + 0.32518 glycine + 0.35734 L-alanine + 0.04288 L-cysteine + 0.25371 L-serine + 0.17152 L-aspartate + 0.17152 L-asparagine + 0.19653 L-threonine + 0.268 L-glutamine + 0.25728 L-valine + 0.050027 L-methionine + 0.12864 L-proline + 0.268 L-glutamate + 0.17152 L-isoleucine + 0.25014 L-leucine + 0.23942 L-lysine + 0.13579 L-arginine + 0.075041 L-histidine + 0.11435 L-phenylalanine + 0.096481 L-tyrosine + 0.067 UMP + 0.002432 dCMP + 0.05 CMP + 0.02 sulfate + 1.1358 1,3-beta-D-glucan + 0.51852 glycogen + 0.82099 mannan + lipids -> 59.276 ADP + 59.305 phosphate + biomass in the cytosol. Biomass production, carbon limited, no gene assigned.